bin_024 (David-Lee86/min-com-choc): quinate degradation I
Organism: an organism or community that the file does not name
3 reactions and 3 genes.

reaction | equation | compartment | EC | gene rule | PMID
NAD(P)+-independent quinate dehydrogenase | L-quinate + a quinone → 3-dehydroquinate + a quinol | cytosol | - | (bin_024_contig90_58209_58379_+) or (bin_024_contig90_57079_58200_+) | -
3-Dehydroquinate hydro-lyase | 3-dehydroquinate → H2O + 3-dehydroshikimate | cytosol | - | bin_024_contig21_18279_18761_+ | -
3-Dehydroshikimate hydro-lyase | 3-dehydroshikimate → protocatechuate + H2O | cytosol | - | - | -

Genes: bin_024_contig90_58209_58379_+, bin_024_contig90_57079_58200_+, bin_024_contig21_18279_18761_+